Pathway: Biosynthesis of unsaturated fatty acids - Aeromonas hydrophila ML09-119
KEGG pathway ahy01040
Organism: Aeromonas hydrophila ML09-119 (Prokaryotes > Bacteria > other Gammaproteobacteria > Aeromonas)
Genes are placed on KEGG's reference pathway by orthology. The organism may not use every step.
Class: Metabolism > Lipid metabolism

## Reactions
- Palmitoyl-CoA => Hexadecanoic acid. Palmitoyl-CoA + H2O <=> CoA + Hexadecanoic acid (R01274, EC 3.1.2.2, 3.1.2.20, 3.1.2.-). Catalysed by acyl-CoA thioesterase I: AHML_18510; acyl-CoA thioesterase II: AHML_15625; acyl-CoA thioesterase: AHML_08640.
- Stearoyl-CoA => Oleoyl-CoA. Stearoyl-CoA + 2 Ferrocytochrome b5 + Oxygen + 2 H+ <=> Oleoyl-CoA + 2 Ferricytochrome b5 + 2 H2O (R02222, EC 1.14.19.1). Catalysed by stearoyl-CoA desaturase (Delta-9 desaturase): AHML_01795.
- Palmitoyl-CoA => Palmitoleoyl-CoA. Palmitoyl-CoA + 2 Ferrocytochrome b5 + Oxygen + 2 H+ <=> Palmitoleoyl-CoA + 2 Ferricytochrome b5 + 2 H2O (R12173, EC 1.14.19.1). Catalysed by stearoyl-CoA desaturase (Delta-9 desaturase): AHML_01795.
